One subsystem of EMBL GEMs Neisseria meningitidis MC58, a genome-scale metabolic model of Neisseria meningitidis MC58: 10 reactions and 11 genes.
The model file names no subsystems; reactions are grouped by the subsystem or pathway that their identifiers have in BiGG, VMH, KEGG or MetaCyc, so a group may be only a fragment of its pathway.

1. Phosphoribosylpyrophosphate synthetase, EC 2.7.6.1
   ATP + Alpha-D-Ribose 5-phosphate ⇌ AMP + H+ + 5-Phospho-alpha-D-ribose 1-diphosphate  (cytosol)
   Genes: NP_273916.1

2. ATP phosphoribosyltransferase, EC 2.4.2.17
   ATP + 5-Phospho-alpha-D-ribose 1-diphosphate → Diphosphate + 1-(5-Phosphoribosyl)-ATP  (cytosol)
   Genes: NP_274585.1

3. Phosphoribosyl-ATP pyrophosphatase, EC 3.6.1.31
   H2O + 1-(5-Phosphoribosyl)-ATP → H+ + Diphosphate + 1-(5-Phosphoribosyl)-AMP  (cytosol)
   Genes: NP_273647.1

4. Phosphoribosyl-AMP cyclohydrolase, EC 3.5.4.19
   H2O + 1-(5-Phosphoribosyl)-AMP → 1-(5-Phosphoribosyl)-5-[(5-phosphoribosylamino)methylideneamino]imidazole-4-carboxamide  (cytosol)
   Genes: NP_273670.1

5. 1-(5-phosphoribosyl)-5-[(5-phosphoribosylamino)methylideneamino)imidazole-4-carboxamide isomerase, EC 5.3.1.16
   1-(5-Phosphoribosyl)-5-[(5-phosphoribosylamino)methylideneamino]imidazole-4-carboxamide ⇌ 5-[(5-phospho-1-deoxyribulos-1-ylamino)methylideneamino]-1-(5-phosphoribosyl)imidazole-4-carboxamide  (cytosol)
   Genes: NP_273672.1

6. Imidazole-glycerol-3-phosphate synthase, EC 4.1.3.-
   L-Glutamine + 5-[(5-phospho-1-deoxyribulos-1-ylamino)methylideneamino]-1-(5-phosphoribosyl)imidazole-4-carboxamide → 5-Amino-1-(5-Phospho-D-ribosyl)imidazole-4-carboxamide + D-erythro-1-(Imidazol-4-yl)glycerol 3-phosphate + L-Glutamate + H+  (cytosol)
   Genes: NP_273671.1 and NP_273673.1

7. Imidazoleglycerol-phosphate dehydratase, EC 4.2.1.19
   D-erythro-1-(Imidazol-4-yl)glycerol 3-phosphate → H2O + 3-(Imidazol-4-yl)-2-oxopropyl phosphate  (cytosol)
   Genes: NP_274589.2

8. Histidinol-phosphate transaminase, EC 2.6.1.9
   L-Glutamate + 3-(Imidazol-4-yl)-2-oxopropyl phosphate → 2-Oxoglutarate + L-Histidinol phosphate  (cytosol)

9. Histidinol-phosphatase, EC 3.1.3.15
   H2O + L-Histidinol phosphate → L-Histidinol + Phosphate  (cytosol)
   Genes: NP_274918.1 or NP_275024.1

10. Histidinol dehydrogenase, EC 1.1.1.23
   H2O + L-Histidinol + 2 Nicotinamide adenine dinucleotide → 3 H+ + L-Histidine + 2 Nicotinamide adenine dinucleotide - reduced  (cytosol)
   Genes: NP_274587.1

Subsystem: Histidine metabolism